SRR9274600.asm1 (Gibbons-Lab/2021_microbiome_course_data): Glutamate metabolism
Organism: an organism or community that the file does not name
8 reactions and 15 genes.
The model file names no subsystems; reactions are grouped by the subsystem or pathway that their identifiers have in BiGG, VMH, KEGG or MetaCyc, so a group may be only a fragment of its pathway.

1. Glutaminase, EC 1.4.1.13, 1.4.7.1, 3.5.1.2, 3.5.1.38, 4.3.3.6, 6.3.4.2, 6.3.5.2, 6.3.5.4, 6.3.5.5
   L-Glutamine + H2O → L-Glutamate + Ammonium  (periplasm)
   Genes: k141_189_43 or k141_194_9
   Rhea 15889, 15890; KEGG R00256; MetaNetX MNXR100030

2. Glutamine synthetase, EC 6.3.1.2
   ATP + L-Glutamate + Ammonium → ADP + L-Glutamine + H+ + Phosphate  (cytosol)
   Genes: k141_110_10
   Rhea 16169, 16170; KEGG R00253; MetaNetX MNXR100024

3. Glutaminase, EC 1.4.1.13, 1.4.7.1, 3.5.1.2, 3.5.1.38, 4.3.3.6, 6.3.4.2, 6.3.5.2, 6.3.5.4, 6.3.5.5
   L-Glutamine + H2O → L-Glutamate + Ammonium  (cytosol)
   Genes: k141_189_12 or k141_189_13 or k141_189_37 or k141_193_3 or k141_194_9 or k141_197_3 or k141_58_17
   Rhea 15889, 15890; KEGG R00256; MetaNetX MNXR100030

4. Glutamate Decarboxylase, EC 4.1.1.15
   L-Glutamate + H+ → 4-Aminobutanoate + CO2  (cytosol)
   Genes: k141_197_2 or k141_21_71
   Rhea 17785, 17786; KEGG R00261; MetaNetX MNXR95942

5. Glutamate dehydrogenase  NAD, EC 1.4.1.2, 1.4.1.3, 1.4.1.4
   L-Glutamate + H2O + NAD+ ⇌ 2-Oxoglutarate + H+ + NADH + Ammonium  (cytosol)
   Genes: k141_75_85
   Rhea 15133, 15134; KEGG R00243; MetaNetX MNXR100085

6. Glutamate dehydrogenase (NADP), EC 1.4.1.13, 1.4.1.3, 1.4.1.4
   L-Glutamate + H2O + NADP+ ⇌ 2-Oxoglutarate + H+ + NADPH + Ammonium  (cytosol)
   Genes: k141_75_85 or (k141_189_16 and k141_58_17)
   Rhea 11612, 11613; KEGG R00248; MetaNetX MNXR100086

7. Glutamate synthase  NADH2, EC 1.4.1.14
   2-Oxoglutarate + L-Glutamine + H+ + NADH → 2 L-Glutamate + NAD+  (cytosol)
   Genes: k141_189_16 or k141_202_138 or k141_58_17 or (k141_189_16 and k141_189_17)
   Rhea 13753, 13754; KEGG R00093; MetaNetX MNXR100289

8. Glutamate synthase (NADPH), EC 1.4.1.13
   2-Oxoglutarate + L-Glutamine + H+ + NADPH → 2 L-Glutamate + NADP+  (cytosol)
   Genes: k141_189_16 or k141_202_138 or k141_58_17 or (k141_189_16 and k141_189_17) or (k141_189_16 and k141_58_17)
   Rhea 15501, 15502; KEGG R00114; MetaNetX MNXR100291